iFS431 (IdunBurgos/Ruminiclostridium-cellullolyticum-model-final): Arginine and proline metabolism
Organism: Clostridium acetobutylicum ATCC 824
18 reactions and 23 genes.
The model file names no subsystems; reactions are grouped by the subsystem or pathway that their identifiers have in BiGG, VMH, KEGG or MetaCyc, so a group may be only a fragment of its pathway.

- 2-Oxoglutarate + 4-Hydroxy-L-glutamate → 4-Hydroxy-2-oxoglutarate + L-Glutamate in the cytoplasm. L-erythro-4-Hydroxyglutamate:2-oxoglutarate aminotransferase (EC 2.6.1.23), encoded by CAC1819 or CAC0221 or CAC1715 orCAC1001 or CAC2832.
- 2-Oxoglutarate + N-Acetylornithine ⇌ L-Glutamate + 2-Acetamido-5-oxopentanoate in the cytoplasm. acetylornithine transaminase (EC 2.6.1.11), encoded by CAC2388.
- ATP + L-Glutamate → ADP + L-Glutamyl 5-phosphate in the cytoplasm. glutamate 5-kinase (EC 2.7.2.11), encoded by CAC3253.
- H+ + NADPH + L-Glutamyl 5-phosphate → Phosphate + NADP + L-Glutamate5-semialdehyde in the cytoplasm. glutamate-5-semialdehyde dehydrogenase (EC 1.2.1.41), encoded by CAC3254.
- Acetyl-CoA + L-Glutamate → H+ + CoA + N-Acetyl-L-glutamate in the cytoplasm. N-acetylglutamate synthase (EC 2.3.1.1), encoded by CAC2391 or CAC3020.
- ATP + N-Acetyl-L-glutamate → ADP + n-acetylglutamyl-phosphate in the cytoplasm. acetylglutamate kinase (EC 2.7.2.8), encoded by CAC2389.
- Phosphate + NADP + 2-Acetamido-5-oxopentanoate ⇌ H+ + NADPH + n-acetylglutamyl-phosphate in the cytoplasm. N-acetyl-g-glutamyl-phosphate reductase (EC 1.2.1.38), encoded by CAC2390.
- L-Argininosuccinate ⇌ Fumarate + L-Arginine in the cytoplasm. argininosuccinate lyase (EC 4.3.2.1), encoded by CAC0974.
- 2 ATP + H2O + H2CO3 + L-Glutamine → 2 ADP + 2 H+ + Phosphate + L-Glutamate + Carbamoylphosphate in the cytoplasm. carbamoyl-phosphate synthase (glutamine-hydrolysing) (EC 6.3.5.5), encoded by CAC2645 and CAC2644 and CAC2189.
- Ornithine + Carbamoylphosphate ⇌ H+ + Phosphate + Citrulline in the cytoplasm. ornithine carbamoyltransferase (EC 2.1.3.3), encoded by CAC0316.
- 2-Oxoglutarate + GABA → L-Glutamate + 4-Oxobutanoate in the cytoplasm. 4-aminobutyrate transaminase (EC 2.6.1.19), encoded by CAC1427 or CAC0368.
- H+ + S-Adenosyl-L-methionine → CO2 + S-Adenosylmethioninamine in the cytoplasm. adenosylmethionine decarboxylase (EC 4.1.1.50), encoded by CAC2601.
- S-Adenosylmethioninamine + Putrescine → H+ + 5-Methylthioadenosine + Spermidine in the cytoplasm. spermidine synthase (EC 2.5.1.16), encoded by CAC2602.
- H2O + 5-Methylthioadenosine → Adenine + 5-Methylthio-D-ribose in the cytoplasm. methylthioadenosine nucleosidase (EC 3.2.2.16, 3.2.2.9), encoded by CAC2117.
- Ornithine → NH3 + L-Proline in the cytoplasm. ornithine cyclodeaminase (EC 4.3.1.12), no gene assigned.
- NAD + L-Proline → 2 H+ + NADH + 1-Pyrroline-5-carboxylate in the cytoplasm. proline oxidase (L-proline, NAD) (EC 1.5.1.2, 1.5.99.8), encoded by CAC3252.
- 2 H+ + NADPH + 1-Pyrroline-5-carboxylate → NADP + L-Proline in the cytoplasm. pyrroline-5-carboxylate reductase (EC 1.5.1.2), encoded by CAC3252.
- 2 H+ + NADH + 1-Pyrroline-5-carboxylate → NAD + L-Proline in the cytoplasm. pyrroline-5-carboxylate reductase (EC 1.5.1.2, 1.5.99.8), encoded by CAC3252.